Glycolysis / Gluconeogenesis in an organism or community that the file does not name
Subsystem of Pseudomonas_E_sp_S3_bc03_testmultiplegenomes (TheMEMOLab/SalmonMicrobialGenomeAtlas_SMGA), a genome-scale metabolic model of an organism or community that the file does not name. It holds 18 reactions and 38 genes.
The model file names no subsystems; reactions are grouped by the subsystem or pathway that their identifiers have in BiGG, VMH, KEGG or MetaCyc, so a group may be only a fragment of its pathway.

1. ATP oxaloacetate carboxy lyase transphosphorylatingphosphoenolpyruvate forming, EC 4.1.1.49
   ATP + Oxaloacetate -> ADP + CO2 + Phosphoenolpyruvate  (cytosol)
   Genes: Pseudomonas_E_sp._S3_bc03__testmultiplegenomes.RAST.CDS.2440

2. ATP pyruvate 2 O phosphotransferase, EC 2.7.1.40
   H+ + ADP + Phosphoenolpyruvate -> ATP + Pyruvate  (cytosol)
   Genes: Pseudomonas_E_sp._S3_bc03__testmultiplegenomes.RAST.CDS.4145 or Pseudomonas_E_sp._S3_bc03__testmultiplegenomes.RAST.CDS.1046

3. pyruvate thiamin diphosphate acetaldehydetransferase decarboxylating, EC 1.2.4.1, 2.2.1.6, 4.1.1.1
   H+ + Thiamine diphosphate + Pyruvate -> CO2 + Hydroxy ethyl Thiamin diphosphate  (cytosol)
   Genes: (Pseudomonas_E_sp._S3_bc03__testmultiplegenomes.RAST.CDS.3752 and (Pseudomonas_E_sp._S3_bc03__testmultiplegenomes.RAST.CDS.3751 or Pseudomonas_E_sp._S3_bc03__testmultiplegenomes.RAST.CDS.3750)) or Pseudomonas_E_sp._S3_bc03__testmultiplegenomes.RAST.CDS.2226

4. R03270, EC 1.2.4.1
   Hydroxy ethyl Thiamin diphosphate + Lipoamide -> Thiamine diphosphate + S-Acetyldihydrolipoamide  (cytosol)
   Genes: Pseudomonas_E_sp._S3_bc03__testmultiplegenomes.RAST.CDS.2226

5. acetyl CoA enzyme N6 dihydrolipoyllysine S acetyltransferase, EC 2.3.1.12
   CoA + S-Acetyldihydrolipoamide -> Acetyl-CoA + Dihydrolipoamide  (cytosol)
   Genes: Pseudomonas_E_sp._S3_bc03__testmultiplegenomes.RAST.CDS.2227

6. 2 phospho D glycerate hydro lyase phosphoenolpyruvate forming, EC 4.2.1.11
   D-Glycerate 2-phosphate <-> H2O + Phosphoenolpyruvate  (cytosol)
   Genes: Pseudomonas_E_sp._S3_bc03__testmultiplegenomes.RAST.CDS.4373 or Pseudomonas_E_sp._S3_bc03__testmultiplegenomes.RAST.CDS.1537 or Pseudomonas_E_sp._S3_bc03__testmultiplegenomes.RAST.CDS.5925

7. ethanol NAD plus oxidoreductase, EC 1.1.1.1, 1.1.1.71
   NAD+ + Ethanol <-> H+ + NADH + Acetaldehyde  (cytosol)
   Genes: Pseudomonas_E_sp._S3_bc03__testmultiplegenomes.RAST.CDS.258 or Pseudomonas_E_sp._S3_bc03__testmultiplegenomes.RAST.CDS.1347 or Pseudomonas_E_sp._S3_bc03__testmultiplegenomes.RAST.CDS.5527 or Pseudomonas_E_sp._S3_bc03__testmultiplegenomes.RAST.CDS.116 or Pseudomonas_E_sp._S3_bc03__testmultiplegenomes.RAST.CDS.4618 or Pseudomonas_E_sp._S3_bc03__testmultiplegenomes.RAST.CDS.3406

8. Acetaldehyde NAD plus oxidoreductase, EC 1.2.1.3, 1.2.1.5
   H2O + NAD+ + Acetaldehyde -> 2 H+ + NADH + Acetate  (cytosol)
   Genes: Pseudomonas_E_sp._S3_bc03__testmultiplegenomes.RAST.CDS.3168 or Pseudomonas_E_sp._S3_bc03__testmultiplegenomes.RAST.CDS.2974 or Pseudomonas_E_sp._S3_bc03__testmultiplegenomes.RAST.CDS.3538 or Pseudomonas_E_sp._S3_bc03__testmultiplegenomes.RAST.CDS.682 or Pseudomonas_E_sp._S3_bc03__testmultiplegenomes.RAST.CDS.237 or Pseudomonas_E_sp._S3_bc03__testmultiplegenomes.RAST.CDS.3599 or Pseudomonas_E_sp._S3_bc03__testmultiplegenomes.RAST.CDS.969

9. Acetate CoA ligase AMP forming, EC 6.2.1.1
   ATP + CoA + Acetate -> H+ + Diphosphate + AMP + Acetyl-CoA  (cytosol)
   Genes: Pseudomonas_E_sp._S3_bc03__testmultiplegenomes.RAST.CDS.5973 or (Pseudomonas_E_sp._S3_bc03__testmultiplegenomes.RAST.CDS.4321 or Pseudomonas_E_sp._S3_bc03__testmultiplegenomes.RAST.CDS.3721)

10. Acetaldehyde NADP plus oxidoreductase, EC 1.2.1.3, 1.2.1.4, 1.2.1.5
   H2O + NADP+ + Acetaldehyde -> 2 H+ + NADPH + Acetate  (cytosol)
   Genes: Pseudomonas_E_sp._S3_bc03__testmultiplegenomes.RAST.CDS.2126

11. alpha D Glucose 1 phosphate 1 6 phosphomutase, EC 5.4.2.2, 5.4.2.5
   D-Glucose 1-phosphate <-> D-Glucose 6-phosphate  (cytosol)
   Genes: Pseudomonas_E_sp._S3_bc03__testmultiplegenomes.RAST.CDS.2964 or Pseudomonas_E_sp._S3_bc03__testmultiplegenomes.RAST.CDS.5783

12. 2 Phospho D glycerate 2 3 phosphomutase, EC 5.4.2.1, 5.4.2.11, 5.4.2.12
   D-Glycerate 2-phosphate <-> 3-Phospho-D-glycerate  (cytosol)
   Genes: Pseudomonas_E_sp._S3_bc03__testmultiplegenomes.RAST.CDS.2377

13. ATP 3 phospho D glycerate 1 phosphotransferase, EC 2.7.2.3
   ATP + 3-Phospho-D-glycerate <-> ADP + 3-Phospho-D-glyceroyl phosphate  (cytosol)
   Genes: Pseudomonas_E_sp._S3_bc03__testmultiplegenomes.RAST.CDS.3238

14. D glyceraldehyde 3 phosphate NAD plus oxidoreductase phosphorylating, EC 1.2.1.12, 1.2.1.59
   Phosphate + NAD+ + Glyceraldehyde 3-phosphate <-> H+ + NADH + 3-Phospho-D-glyceroyl phosphate  (cytosol)
   Genes: Pseudomonas_E_sp._S3_bc03__testmultiplegenomes.RAST.CDS.4232

15. D glyceraldehyde 3 phosphate NADP plus oxidoreductase phosphorylating, EC 1.2.1.13, 1.2.1.59
   H+ + NADPH + 3-Phospho-D-glyceroyl phosphate -> Phosphate + NADP+ + Glyceraldehyde 3-phosphate  (cytosol)
   Genes: Pseudomonas_E_sp._S3_bc03__testmultiplegenomes.RAST.CDS.4886

16. D glyceraldehyde 3 phosphate aldose ketose isomerase, EC 5.3.1.1
   Glyceraldehyde 3-phosphate <-> Dihydroxyacetone phosphate  (cytosol)
   Genes: Pseudomonas_E_sp._S3_bc03__testmultiplegenomes.RAST.CDS.5420 or Pseudomonas_E_sp._S3_bc03__testmultiplegenomes.RAST.CDS.1899

17. D glucose 1 epimerase, EC 5.1.3.3
   D-Glucose <-> glc_bD  (cytosol)
   Genes: Pseudomonas_E_sp._S3_bc03__testmultiplegenomes.RAST.CDS.5103

18. beta D Glucose 6 phosphate ketol isomerase, EC 5.3.1.9
   Beta D glucose 6 phosphate <-> D-Fructose 6-phosphate  (cytosol)
   Genes: Pseudomonas_E_sp._S3_bc03__testmultiplegenomes.RAST.CDS.3723